A KEGG organism pathway
Organism: Brevundimonas sp. GW460-12-10-14-LB2 (Prokaryotes > Bacteria > Alphaproteobacteria > Brevundimonas)
Derived from the reference map by orthology, which does not show that the pathway is active here.

Reaction sequence 1:
(1) Propanoyl-CoA => (S)-Methylmalonyl-CoA. ATP + Propanoyl-CoA + HCO3- <=> ADP + Orthophosphate + (S)-Methylmalonyl-CoA (R01859, EC 6.4.1.3). Catalysed by propionyl-CoA carboxylase beta subunit: A4249_02455.
(2) (S)-Methylmalonyl-CoA <=> (R)-Methylmalonyl-CoA. (R)-Methylmalonyl-CoA <=> (S)-Methylmalonyl-CoA (R02765, EC 5.1.99.1). Catalysed by methylmalonyl-CoA/ethylmalonyl-CoA epimerase: A4249_02495.
(3) (R)-Methylmalonyl-CoA <=> Succinyl-CoA (R00833, EC 5.4.99.2). Catalysed by methylmalonyl-CoA mutase: A4249_02485, A4249_02490.

Further reactions:
Propenoyl-CoA <=> 3-Hydroxypropionyl-CoA. 3-Hydroxypropionyl-CoA <=> Propenoyl-CoA + H2O (R03045, EC 4.2.1.17). Catalysed by 3-hydroxyacyl-CoA dehydrogenase / enoyl-CoA hydratase / 3-hydroxybutyryl-CoA epimerase: A4249_12615.
3-Oxopropanoate => Acetyl-CoA. 3-Oxopropanoate + CoA + NAD+ <=> Acetyl-CoA + CO2 + NADH + H+ (R00705, EC 1.2.1.18, 1.2.1.27). Catalysed by malonate-semialdehyde dehydrogenase (acetylating) / methylmalonate-semialdehyde dehydrogenase: A4249_03585.
3-Oxopropanoate => Acetyl-CoA. 3-Oxopropanoate + CoA + NADP+ <=> Acetyl-CoA + CO2 + NADPH + H+ (R00706, EC 1.2.1.18). Catalysed by malonate-semialdehyde dehydrogenase (acetylating) / methylmalonate-semialdehyde dehydrogenase: A4249_03585.
Propanoyl-CoA <=> Propionyladenylate. Propionyladenylate + CoA <=> AMP + Propanoyl-CoA (R00926, EC 6.2.1.1). Catalysed by acetyl-CoA synthetase: A4249_15195.
Propionyladenylate <=> Propanoate. ATP + Propanoate <=> Diphosphate + Propionyladenylate (R01354, EC 6.2.1.1). Catalysed by acetyl-CoA synthetase: A4249_15195.
Thiamin diphosphate + 2-Oxobutanoate => 2-(alpha-Hydroxypropyl)thiamine diphosphate. 2-Oxobutanoate + Thiamin diphosphate <=> 2-(alpha-Hydroxypropyl)thiamine diphosphate + CO2 (R10996, EC 1.2.4.4). Catalysed by 2-oxoisovalerate dehydrogenase E1 component subunit alpha: A4249_13205; 2-oxoisovalerate dehydrogenase E1 component subunit beta: A4249_13200.
2-(alpha-Hydroxypropyl)thiamine diphosphate + Enzyme N6-(lipoyl)lysine <=> Enzyme N6-(S-propyldihydrolipoyl)lysine + Thiamin diphosphate (R10997, EC 1.2.4.4). Catalysed by 2-oxoisovalerate dehydrogenase E1 component subunit alpha: A4249_13205; 2-oxoisovalerate dehydrogenase E1 component subunit beta: A4249_13200.
Enzyme N6-(S-propyldihydrolipoyl)lysine => Enzyme N6-(dihydrolipoyl)lysine + Propanoyl-CoA. Propanoyl-CoA + Enzyme N6-(dihydrolipoyl)lysine <=> CoA + Enzyme N6-(S-propyldihydrolipoyl)lysine (R10998, EC 2.3.1.168). Catalysed by 2-oxoisovalerate dehydrogenase E2 component (dihydrolipoyl transacylase): A4249_13195.
Enzyme N6-(dihydrolipoyl)lysine => Enzyme N6-(lipoyl)lysine. Enzyme N6-(dihydrolipoyl)lysine + NAD+ <=> Enzyme N6-(lipoyl)lysine + NADH + H+ (R07618, EC 1.8.1.4). Catalysed by dihydrolipoyl dehydrogenase: A4249_12120, A4249_03095, A4249_13190, A4249_04955.
Acetyl-CoA => Malonyl-CoA. ATP + Acetyl-CoA + HCO3- <=> ADP + Orthophosphate + Malonyl-CoA (R00742, EC 6.4.1.2). Catalysed by acetyl-CoA carboxylase, biotin carboxylase subunit: A4249_08010; acetyl-CoA carboxylase carboxyl transferase subunit alpha: A4249_04155; acetyl-CoA carboxylase carboxyl transferase subunit beta: A4249_11320; acetyl-CoA carboxylase biotin carboxyl carrier protein: A4249_08005.
(S)-Methylmalonate semialdehyde => Propanoyl-CoA. (S)-Methylmalonate semialdehyde + CoA + NAD+ <=> Propanoyl-CoA + CO2 + NADH + H+ (R00935, EC 1.2.1.27). Catalysed by malonate-semialdehyde dehydrogenase (acetylating) / methylmalonate-semialdehyde dehydrogenase: A4249_03585.
Succinate <=> Succinyl-CoA. ATP + Succinate + CoA <=> ADP + Orthophosphate + Succinyl-CoA (R00405, EC 6.2.1.5). Catalysed by succinyl-CoA synthetase alpha subunit: A4249_14430; succinyl-CoA synthetase beta subunit: sucC (A4249_14425).

Compounds on the reference map, across all species:
Acetyl-CoA; Succinate; Thiamin diphosphate; Malonyl-CoA; Succinyl-CoA; beta-Alanine; Propanoyl-CoA; 2-Oxobutanoate; Glycerone phosphate; Propanoate; (S)-Lactate; 3-Oxopropanoate; (S)-Lactaldehyde; Propanal; Acrylic acid; Methylglyoxal; Propane-1,2-diol; (S)-Methylmalonyl-CoA; Propynoate; Lactoyl-CoA; Propenoyl-CoA; 3-Hydroxypropanoate; (R)-Methylmalonyl-CoA; Methylmalonate; 2-Methylcitrate; beta-Alanyl-CoA; Propanoyl phosphate; (Z)-But-2-ene-1,2,3-tricarboxylate; (2S,3R)-3-Hydroxybutane-1,2,3-tricarboxylate; Hydroxyacetone; 3-Hydroxypropionyl-CoA; Propane-1-ol; Propionyladenylate; 2-Hydroxybutanoic acid; 3-Oxopropionyl-CoA; (S)-Methylmalonate semialdehyde; Enzyme N6-(lipoyl)lysine; Enzyme N6-(dihydrolipoyl)lysine; 2-(alpha-Hydroxypropyl)thiamine diphosphate; Enzyme N6-(S-propyldihydrolipoyl)lysine; 2-Methyl-trans-aconitate

This pathway is Propanoate metabolism - Brevundimonas sp. GW460-12-10-14-LB2.
KEGG pathway brg00640
Class: Metabolism > Carbohydrate metabolism

Related pathways:
Glycolysis / Gluconeogenesis; Citrate cycle (TCA cycle); Glycine, serine and threonine metabolism; Cysteine and methionine metabolism; Valine, leucine and isoleucine degradation; beta-Alanine metabolism; Pyruvate metabolism; C5-Branched dibasic acid metabolism; Pantothenate and CoA biosynthesis
